Lysine biosynthesis - Shigella flexneri Shi06HN006 (serotype Yv)
KEGG pathway sfs00300
Organism: Shigella flexneri Shi06HN006 (serotype Yv) (Prokaryotes > Bacteria > Enterobacteria > Shigella)
Projected from a reference pathway through KEGG orthologs, so not all of it need apply to this organism.
Class: Metabolism > Amino acid metabolism

Lysine biosynthesis, succinyl-DAP pathway, aspartate => lysine (module M00016, complete in this genome)
1. L-Aspartate => 4-Phospho-L-aspartate. ATP + L-Aspartate <=> ADP + 4-Phospho-L-aspartate (R00480, EC 2.7.2.4). Catalysed by aspartate kinase: SFyv_6071; bifunctional aspartokinase / homoserine dehydrogenase 1: SFyv_0002; bifunctional aspartokinase / homoserine dehydrogenase 2: SFyv_5810.
2. 4-Phospho-L-aspartate => L-Aspartate 4-semialdehyde. L-Aspartate 4-semialdehyde + Orthophosphate + NADP+ <=> 4-Phospho-L-aspartate + NADPH + H+ (R02291, EC 1.2.1.11). Catalysed by aspartate-semialdehyde dehydrogenase: SFyv_4989.
3. L-Aspartate 4-semialdehyde => (2S,4S)-4-Hydroxy-2,3,4,5-tetrahydrodipicolinate. L-Aspartate 4-semialdehyde + Pyruvate <=> (2S,4S)-4-Hydroxy-2,3,4,5-tetrahydrodipicolinate + H2O (R10147, EC 4.3.3.7). Catalysed by 4-hydroxy-tetrahydrodipicolinate synthase: SFyv_3662.
4. (2S,4S)-4-Hydroxy-2,3,4,5-tetrahydrodipicolinate => 2,3,4,5-Tetrahydrodipicolinate. 2,3,4,5-Tetrahydrodipicolinate + NAD+ + H2O <=> (2S,4S)-4-Hydroxy-2,3,4,5-tetrahydrodipicolinate + NADH + H+ (R04198, EC 1.17.1.8). Catalysed by 4-hydroxy-tetrahydrodipicolinate reductase: SFyv_0038. Alternatively: 2,3,4,5-Tetrahydrodipicolinate + NADP+ + H2O <=> (2S,4S)-4-Hydroxy-2,3,4,5-tetrahydrodipicolinate + NADPH + H+ (R04199, EC 1.17.1.8). Catalysed by 4-hydroxy-tetrahydrodipicolinate reductase: SFyv_0038.
5. 2,3,4,5-Tetrahydrodipicolinate => N-Succinyl-2-L-amino-6-oxoheptanedioate. Succinyl-CoA + 2,3,4,5-Tetrahydrodipicolinate + H2O <=> CoA + N-Succinyl-2-L-amino-6-oxoheptanedioate (R04365, EC 2.3.1.117). Catalysed by 2,3,4,5-tetrahydropyridine-2,6-dicarboxylate N-succinyltransferase: SFyv_0214.
6. N-Succinyl-2-L-amino-6-oxoheptanedioate <=> N-Succinyl-LL-2,6-diaminoheptanedioate. N-Succinyl-LL-2,6-diaminoheptanedioate + 2-Oxoglutarate <=> N-Succinyl-2-L-amino-6-oxoheptanedioate + L-Glutamate (R04475, EC 2.6.1.17). Catalysed by acetylornithine/N-succinyldiaminopimelate aminotransferase: SFyv_2168, SFyv_4874.
7. N-Succinyl-LL-2,6-diaminoheptanedioate => LL-2,6-Diaminoheptanedioate. N-Succinyl-LL-2,6-diaminoheptanedioate + H2O <=> Succinate + LL-2,6-Diaminoheptanedioate (R02734, EC 3.5.1.18). Catalysed by succinyl-diaminopimelate desuccinylase: SFyv_3654.
8. LL-2,6-Diaminoheptanedioate <=> meso-2,6-Diaminoheptanedioate (R02735, EC 5.1.1.7). Catalysed by diaminopimelate epimerase: SFyv_5609.
9. meso-2,6-Diaminoheptanedioate => L-Lysine. meso-2,6-Diaminoheptanedioate <=> L-Lysine + CO2 (R00451, EC 4.1.1.20). Catalysed by diaminopimelate decarboxylase: SFyv_4134.

Further reactions
* meso-2,6-Diaminoheptanedioate => UDP-N-acetylmuramoyl-L-alanyl-gamma-D-glutamyl-meso-2,6-diaminopimelate. ATP + UDP-N-acetylmuramoyl-L-alanyl-D-glutamate + meso-2,6-Diaminoheptanedioate <=> ADP + Orthophosphate + UDP-N-acetylmuramoyl-L-alanyl-gamma-D-glutamyl-meso-2,6-diaminopimelate (R02788, EC 6.3.2.13). Catalysed by UDP-N-acetylmuramoyl-L-alanyl-D-glutamate--2,6-diaminopimelate ligase: SFyv_0109.
* UDP-N-acetylmuramoyl-L-alanyl-gamma-D-glutamyl-meso-2,6-diaminopimelate => UDP-N-acetylmuramoyl-L-alanyl-D-glutamyl-6-carboxy-L-lysyl-D-alanyl-D-alanine. ATP + UDP-N-acetylmuramoyl-L-alanyl-gamma-D-glutamyl-meso-2,6-diaminopimelate + D-Alanyl-D-alanine <=> ADP + Orthophosphate + UDP-N-acetylmuramoyl-L-alanyl-D-glutamyl-6-carboxy-L-lysyl-D-alanyl-D-alanine (R04617, EC 6.3.2.10). Catalysed by UDP-N-acetylmuramoyl-tripeptide--D-alanyl-D-alanine ligase: SFyv_0110.
* L-Homoserine <=> L-Aspartate 4-semialdehyde. L-Homoserine + NAD+ <=> L-Aspartate 4-semialdehyde + NADH + H+ (R01773, EC 1.1.1.3). Catalysed by bifunctional aspartokinase / homoserine dehydrogenase 1: SFyv_0002; bifunctional aspartokinase / homoserine dehydrogenase 2: SFyv_5810.
* L-Homoserine <=> L-Aspartate 4-semialdehyde. L-Homoserine + NADP+ <=> L-Aspartate 4-semialdehyde + NADPH + H+ (R01775, EC 1.1.1.3). Catalysed by bifunctional aspartokinase / homoserine dehydrogenase 1: SFyv_0002; bifunctional aspartokinase / homoserine dehydrogenase 2: SFyv_5810.

Modules complete in this genome
* Lysine biosynthesis, succinyl-DAP pathway, aspartate => lysine (M00016)
